One subsystem of Lactobacillus paracasei subsp. paracasei Lpp189 (Tjmoutinho/Lactobacillus), a genome-scale metabolic model of Lacticaseibacillus paracasei subsp. paracasei Lpp189: 11 reactions and 20 genes.
The model file names no subsystems; reactions are grouped by the subsystem or pathway that their identifiers have in BiGG, VMH, KEGG or MetaCyc, so a group may be only a fragment of its pathway.

- 2 Cytochrome c3+ + D-Lactate ⇌ Pyruvate + 2 H+ + 2 Cytochrome c2+ in the cytosol. (R)-Lactate:ferricytochrome-c 2-oxidoreductase (EC 1.1.2.4), encoded by 1256203_._3_._peg_._2466 or 1256203_._3_._peg_._672.
- O2 + Phosphate + Pyruvate + H+ → CO2 + H2O2 + Acetylphosphate in the cytosol. Pyruvate:oxygen 2-oxidoreductase (phosphorylating) (EC 1.2.3.3), encoded by 1256203_._3_._peg_._1807 or 1256203_._3_._peg_._1925.
- NAD + D-Lactate ⇌ NADH + Pyruvate + H+ in the cytosol. (R)-Lactate:NAD+ oxidoreductase (EC 1.1.1.28), encoded by (1256203_._3_._peg_._2466 or 1256203_._3_._peg_._672) or (1256203_._3_._peg_._2466 or 1256203_._3_._peg_._672).
- 2 Cytochrome c3+ + L-Lactate ⇌ Pyruvate + 2 H+ + 2 Cytochrome c2+ in the cytosol. (S)-Lactate:ferricytochrome-c 2-oxidoreductase (EC 1.1.2.3), encoded by 1256203_._3_._peg_._1183 or 1256203_._3_._peg_._2265 or 1256203_._3_._peg_._432 or 1256203_._3_._peg_._690.
- ATP + Phosphate + Pyruvate ⇌ PPi + AMP + Phosphoenolpyruvate + 2 H+ in the cytosol. ATP:pyruvate,phosphate phosphotransferase (EC 2.7.9.1), encoded by 1256203_._3_._peg_._1289.
- Acetyl-CoA + Formate ⇌ CoA + Pyruvate in the cytosol. Acetyl-CoA:formate C-acetyltransferase (EC 2.3.1.54), encoded by 1256203_._3_._peg_._1961 or 1256203_._3_._peg_._1959.
- Oxaloacetate + H+ → CO2 + Pyruvate in the cytosol. oxaloacetate carboxy-lyase (pyruvate-forming) (EC 1.1.1.38, 1.1.1.40, 4.1.1.112), encoded by 1256203_._3_._peg_._1330 or 1256203_._3_._peg_._1329 or (1256203_._3_._peg_._1249 or 1256203_._3_._peg_._1250).
- H2O + NAD + L-Lactaldehyde ⇌ NADH + 2 H+ + L-Lactate in the cytosol. (S)-lactaldehyde:NAD+ oxidoreductase (EC 1.2.1.-, 1.2.1.21, 1.2.1.22), encoded by 1256203_._3_._peg_._2781.
- L-Lactate ⇌ Formate + Acetaldehyde in the cytosol. (S)-lactate acetaldehyde-lyase (formate-forming) (EC 4.1.2.36), encoded by 1256203_._3_._peg_._1142 or 1256203_._3_._peg_._1272.
- NAD + L-Malate → NADH + CO2 + Pyruvate in the cytosol. (S)-malate:NAD+ oxidoreductase (decarboxylating) (EC 1.1.1.38, 1.1.1.39), encoded by 1256203_._3_._peg_._2939.
- NADP + L-Malate → NADPH + CO2 + Pyruvate in the cytosol. (S)-Malate:NADP+ oxidoreductase(oxaloacetate-decarboxylating) (EC 1.1.1.40), encoded by 1256203_._3_._peg_._1946.

Genes: 1256203_._3_._peg_._1807, 1256203_._3_._peg_._1925, 1256203_._3_._peg_._2466, 1256203_._3_._peg_._672, 1256203_._3_._peg_._1330, 1256203_._3_._peg_._1329, 1256203_._3_._peg_._1249, 1256203_._3_._peg_._1250, 1256203_._3_._peg_._1183, 1256203_._3_._peg_._2265, 1256203_._3_._peg_._432, 1256203_._3_._peg_._690, 1256203_._3_._peg_._2781, 1256203_._3_._peg_._1289, 1256203_._3_._peg_._2939, 1256203_._3_._peg_._1946, 1256203_._3_._peg_._1142, 1256203_._3_._peg_._1272, 1256203_._3_._peg_._1961, 1256203_._3_._peg_._1959

Subsystem: Pyruvate metabolism